Path2Models BMID000000142500: Thiamine metabolism
Organism: Streptococcus pyogenes A20
5 reactions and 5 genes.
The model assigns no subsystems; reactions are grouped by the KEGG pathway of their KEGG reaction, so a group may be only a fragment of its pathway. Arrows are two-way because the pipeline did not curate directions.

1. ATP:thiamine-diphosphate phosphotransferase (MNXR55955_i), EC 2.7.4.15, 2.7.6.2
   Thiamin triphosphate + ADP <=> ATP + Thiamine diphosphate  (intracellular)
   Genes: A20_0271

2. ATP:thiamine diphosphotransferase (MNXR59170_i), EC 2.7.6.2
   H(+) + AMP + Thiamine diphosphate <=> ATP + Thiamine  (intracellular)
   Genes: A20_0271

3. Thiamin-triphosphate phosphohydrolase (MNXR55944_i), EC 3.6.1.28
   Thiamin triphosphate + H2O <=> H(+) + Thiamine diphosphate + phosphate  (intracellular)
   Genes: A20_0271

4. L-cysteine:[ThiI] sulfurtransferase (MNXR48815_i), EC 2.8.1.7
   L-cysteine zwitterion + [Enzyme]-cysteine <=> L-alanine zwitterion + [Enzyme]-S-sulfanylcysteine  (intracellular)
   Genes: A20_0290 or A20_0674 or A20_0883c

5. R07461 (MNXR17315_i)
   [Enzyme]-S-sulfanylcysteine + C15813 <=> C15814  (intracellular)
   Genes: A20_0675

Genes: A20_0271, A20_0675, A20_0290, A20_0674, A20_0883c